Exchange/demand reaction in Shigella flexneri K 218
Subsystem of AGORA2 Shigella flexneri K 218, a genome-scale metabolic model of Shigella flexneri K 218, version 2.01. It holds 528 reactions and 96 genes.

1. Demand for ATP, Cytosolic (DM_atp_c_)
   ATP + H2O => ADP + H+ + phosphate  (cytosol)

2. DNA replication (dreplication)
   => DNA replication  (cytosol)
   Genes: SFK218_RS10105 and SFK218_RS24555 and SFK218_RS16255 and SFK218_RS02635 and unknown genes and SFK218_RS20250 and unknown gene and SFK218_RS05110 and unknown gene and SFK218_RS24545 and SFK218_RS22745 and unknown gene and SFK218_RS21840 and SFK218_RS20495 and SFK218_RS09140 and unknown gene and SFK218_RS23525 and SFK218_RS24540 and SFK218_RS17090 and SFK218_RS20295 and unknown gene and SFK218_RS03955

3. Protein biosynthesis (pbiosynthesis)
   => Protein biosynthesis  (cytosol)
   Genes: SFK218_RS20490 and SFK218_RS18255 and unknown gene and SFK218_RS26800 and SFK218_RS26880 and SFK218_RS26795 and SFK218_RS26820 and SFK218_RS12965 and SFK218_RS13830 and SFK218_RS21000 and SFK218_RS17625 and SFK218_RS26745 and SFK218_RS26825 and unknown gene and SFK218_RS26810 and SFK218_RS25055 and SFK218_RS02560 and SFK218_RS15535 and SFK218_RS06535 and SFK218_RS26805 and SFK218_RS26865 and SFK218_RS07345 and SFK218_RS02655 and unknown gene and SFK218_RS26710 and SFK218_RS26830 and SFK218_RS26490 and SFK218_RS26870 and SFK218_RS12060 and SFK218_RS26855 and SFK218_RS26840 and SFK218_RS26705 and SFK218_RS25050 and SFK218_RS04170 and SFK218_RS26785 and SFK218_RS01275 and SFK218_RS21320 and SFK218_RS26755 and SFK218_RS22415 and SFK218_RS26765 and SFK218_RS05100 and SFK218_RS25430 and SFK218_RS19490 and SFK218_RS21105 and SFK218_RS26770 and SFK218_RS09090 and unknown gene and SFK218_RS12075 and SFK218_RS01835 and SFK218_RS26750 and SFK218_RS12070 and SFK218_RS26780 and SFK218_RS26835 and unknown gene and SFK218_RS01290 and SFK218_RS18240 and SFK218_RS22410 and SFK218_RS26760 and SFK218_RS23285 and SFK218_RS22420 and SFK218_RS21100 and SFK218_RS00615 and SFK218_RS21325 and SFK218_RS26815 and SFK218_RS01285 and SFK218_RS26790 and SFK218_RS22740 and SFK218_RS26860 and SFK218_RS26775 and SFK218_RS18540 and SFK218_RS25425 and unknown gene and SFK218_RS17050 and SFK218_RS01850 and SFK218_RS24535 and SFK218_RS12045 and SFK218_RS26845

4. RNA transcription (rtranscription)
   => RNA transcription  (cytosol)
   Genes: unknown genes and SFK218_RS18055 and SFK218_RS20505 and unknown gene and SFK218_RS26875 and unknown gene and SFK218_RS16725 and SFK218_RS24530 and SFK218_RS22405 and SFK218_RS18245 and SFK218_RS20435 and SFK218_RS22400

Boundary reactions, cytosol, leaves the system: 4-Hydroxy-benzyl alcohol; 5-deoxyribose; 5-Methylthio-D-ribose; S-Adenosyl-4-methylthio-2-oxobutanoate; Hydroquinone; Sodium; Biotin; 5-Deoxyadenosine; [ThiS protein].

Boundary reactions, cytosol, both ways: 4,5-dihydroxy-2,3-pentanedione; Produced biomass; Sulfur; Thiocarboxy-[ThiS protein].

Boundary reactions, extracellular space, both ways: 1-hydroxy S-ibuprofen; 1-hydroxy S-ibuprofen-glucuronide; 1-OH-midazolam-glucuronide; 1-OH-midazolam; 2-Dehydro-3-deoxy-D-gluconate; 2-Demethylmenaquinone 8; 2-hydroxy-atorvastatin-acid / ortho-hydroxy-atorvastatin acid; 2-hydroxy-atorvastatin-acyl-glucuronide; 2-hydroxy-atorvastatin-lactone / ortho-hydroxy-atorvastatin lactone; 2-hydroxy-atorvastatin-lactone-glucuronide; 2-hydroxy-S-ibuprofen; 2-hydroxy S-ibuprofen-glucuronide; 2-Hydroxyphenylacetate; 2-Hydroxycarbamazepine; 2-Hydroxy Carbamazepine Glucuronide; 2-Hydroxymetronidazole; 2-Hydroxymetronidazole Glucuronide; (3,4-dihydroxyphenyl)acetate; L-dopa; 3-hydroxy S-ibuprofen; 3-hydroxy S-ibuprofen-glucuronide; 3-methoxy-acetaminophen; 3-Hydroxycarbamazepine; 3-Hydroxy Carbamazepine Glucuronide; 3-Hydroxydesloratadine; 3-Hydroxydesloratadine Glucuronide; 3-Hydroxy N-Desethylamiodarone (3-Hydroxy_MDEA) (M8); 3-Hydroxy N-Desethylamiodarone Glucuronide (3-Hydroxy_MDEA_Glc) (M15); 3-Hydroxymorphinan; 3-Hydroxymorphinan O-Glucuronide; 4-Aminobutanoate; 4-Dehydroxytempol; 4-Dehydroxytempol 1-O-Glucuronide; 4-OH-midazolam-glucuronide; 4-Hydroxydiclofenac; 4-Hydroxydiclofenac Glucuronide; 4-Hydroxybenzyl Ketoprofen; 4-Hydroxybenzyl Ketoprofen Glucuronide; 4-Hydroxy Levamisole (M1); 4-Hydroxy Levamisole Glucuronide; 4-Hydroxymethamphetamine; 4-Hydroxymethamphetamine Glucuronide; 4-Hydroxypropanolol; 4-Hydroxypropranolol Glucuronide; 4-Hydroxytriazolam; 4-Hydroxy Triazolam Glucuronide; 4-Hydroxyvoriconazole; 4-Hydroxyvoriconazole Glucuronide; 4-OH-midazolam; 5-Fluorouracil; 5-Hydroxy-Sulfapyridine; 5-Hydroxy-Sulfapyridine-O-Glucuronide; 5-hydroxy-fluvastatin; 5-hydroxy-fluvastatin-glucuronide; 6-beta-OH-gliclazide; 6-beta-OH-gliclazide-glucuronide; 6-hydroxy-fluvastatin; 6-hydroxy-fluvastatin-glucuronide; 7-Aminoclonazepam; 7-beta-OH-gliclazide; 7-beta-OH-gliclazide-glucuronide; 7-hydroxy-Efavirenz; 7-hydroxy-Efavirenz Glucuronide; 8,14-Dihydroxyefavirenz; 8,14-Dihydroxyefavirenz Glucuronide; 8-hydroxy-Efavirenz; 8-hydroxy-Efavirenz Glucuronide; L-cysteate(1-); N-Hydroxylated Phenacetin; N-Hydroxylated Phenacetin Glucuronide; R-6-Hydroxywarfarin; R-6-Hydroxywarfarin Glucuronate; R-7-Hydroxywarfarin; R-7-Hydroxy Warfarin Glucuronate; R-8-Hydroxywarfarin; R-8-Hydroxywarfarin Glucuronate; S-4-Hydroxywarfarin; S-4-Hydroxywarfarin Glucuronate; S-6-Hydroxywarfarin; S-6-Hydroxywarfarin Glucuronate; Acetate; Acetyl 4-Aminobenzoylglycine; Acetyl 4-Aminobenzoylglycine Glucuronide; Acetaldehyde; N-acetyl-D-glucosamine; acetaminophen/ paracetamol; Acetaminophen Glucuronide; Acetaminophen glucuronide; N-acetylneuraminate; Adenine; Adenosine; Adenosylcobalamin; 2-Oxoglutarate; D-alanine; L-alanine; L-alanyl-L-aspartate; L-alanyl-L-glutamine; L-alanyl-L-glutamate; L-alanylglycine; L-alanyl-L-histidine; L-alanyl-L-leucine; L-alanyl-L-threonine; 4-Hydroxyalprazolam; 4-Hydroxyalprazolam Glucuronide; Alpha-Hydroxyalprazolam; Alpha-Hydroxyalprazolam Glucuronide; Desmethylalfentanil (AM14); Desmethylalfentanil Glucuronide (AM14 Glucuronide); AM1c (cyclosporine); AM1c-glucuronide (cyclosporine); N-(4-Hydroxyphenyl)Propanamide (AM5); N-(4-Hydroxyphenyl)Propanamide Glucuronide (AM5 Glucuronide); Desmethylnoralfentanil (AM6); Desmethylnoralfentanil Glucuronide (AM6 Glucuronide); Amiodarone; Carboxylamiodarone (M12); Carboxylamiodarone Glucuronide (M19); Amiodarone Glucuronide (M16); 4-Aminobenzoylglycine; 4-Aminobenzoylglycine Glucuronide; Oxidation Product Of M3 M6; Amantadine M6 Glucuronide; 7-Amino Nitrozepam; L-arabinose; Arbutin; L-arginine; arsenite; arsenate; L-aspartate; atorvastatin-acid; atorvastatin-acyl-glucuronide / G2; atorvastatin-ether-glucuronide -G1; atorvastatin-lactone; atorvastatin-lactone-ether-glucuronide / G3; (Bis-(P-Hydroxyphenyl)-Pyridyl-2-Methane; Bis-(P-Hydroxy-Phenyl)-Pyridyl-2-Methane Glucuronide; BILR 355; BILR M10; BILR M12; BILR M14; BILR M15; BILR M16; BILR M7; Bosentan; Bosentan Glucuronide; butanesulfonate; benzoate; Benzoic Acid Glucuronide; Benzamide; calcium(2+).

Boundary reactions, extracellular space, both ways: S-carboxy ibuprofen; S-carboxy ibuprofen glucuronide; Cob(I)alamin; Cob(II)alamin; Carbamazepine; Carbamazepine Glucuronide; Cadmium; CD6168; CD6168 Glucuronide; L-cysteinylglycine; Chloramphenicol; Chloramphenicol 3-Glucuronide; Citrate; Chloride; Celecoxib; Carboxycelecoxib; Carboxycelecoxib Glucuronide; Celecoxib Glucuronide; Clopidogrel Carboxylic Acid; Clopidogrel Acyl-Beta-D-Glucuronide; Carbon dioxide; Co2+; L-Carnitine; cerivastatin-M1; cerivastatin-M23; crotonobetaine; Cu2+; cerivastatin-M1-glucuronide; cerivastatin-M23-glucuronide; L-cysteine; Cytidine; Clonazepam; Deaminated Amiodarone (M5); Deaminated Amiodarone Glucuronide (M14); 2-deoxyadenosine; Diclofenac; Diclofenac Acyl Glucuronide; Deoxycytidine; Di-N-Desethylamiodarone (DDEA); Di-N-Desethylamiodarone Glucuronide Conjugate (DDEA_Glc); Desmethylastemizole; Desmethylastemozole Glucuronide; Gemcitabine; 2,2-Difluorodeoxyuridine; Deoxyguanosine; 5,6-Dihydro-5-fluorouracil; Digoxin; Digoxin 16-Glucuronide; Deoxyinosine; Deleobuvir; Deleobuvir Glucuronide; Dimethyl sulfide; Dimethyl sulfoxide; 5-O-Desmethyl Donepezil; 6-O-Desmethyldonepezil; Donepezil Metabolite M11; Donepezil Metabolite M12; Donepezil Metabolite M13; Donepezil Metabolite M14; Donepezil Metabolite M9; Etravarine Dihydroxylated (M4, M5, M6); Etravarine Dihydroxylated Glucuronide; Dihydroxyvoriconazole; Dihydroxyvoriconazole Glucuronide; Dopamine; 2-deoxy-D-ribose; Deoxyuridine; Dextrorphan; Dextrorphan O-Glucuronide; Efavirenz; Efavirenz Glucuronide; Eltrombopag; Eltrombopag Glucuronide (M2); Eltrombopag M3 (Glucuronide Conjugate); Eltrombopag M4 (Glucuronide Conjugate); Estradiol c; 17beta-estradiol 3-glucosiduronic acid; Estriol c; 16-Glucuronide-estriol; Estrone cytosol; estrone 3-glucosiduronic acid; ethanesulfonate; Ethanol; Ezetimibe; Ezetimibe Glucuronide; Fe2+; Fe3+; Ferrichrome; Formate; D-Fructose; L-Fucose 1-phosphate; Fumarate; fluvastatin; fluvstatin-glucuronide; des-isopropyl-dihydro-fluvastatin-tetranor; des-isopropyl-dihydro-fluvastatin-tetranor-glucuronide; D-Glucose 6-phosphate; D-Galactose; D-Galactarate; D-Galactonate; galactitol; D-Galacturonate; D-Glucosamine; gamma-butyrobetaine; glucuronide-conjugate of 3-methoxy-acetaminophen; D-glucose; D-gluconate; D-glucarate(2-); D-glucuronate; L-glutamine; Galantamine; Galantamine Glucuronide; L-glutamate; Glycine; Glycyl-L-asparagine; Glycyl-L-aspartate; glycine betaine; Glycerol 3-phosphate; glycolate; Gly-Cys; Glycyl-L-glutamine; Glycyl-L-glutamate; Glycylleucine; Glycyl-L-methionine; Glycylphenylalanine; Glycylproline; Glycyl-L-tyrosine; Gemfibrozil; Gemfibrozil 1-O-Beta-Glucuronide; Gemfibrozil M1 (4-Ring Hydroxylated Metabolite); Gemfibrozil M2 (Benzyl Alcohol Metabolite); Gemfibrozil M3 (Benzoic Acid Metabolite); M3 Glucuronide; M2 Glucuronide; M1 Glucuronide; Guanosine; glucuronide-thiomethyl-acetaminophen conjugate; proton; Water; Hexadecanoate (n-C16:0); hexanesulfonate; Hg2+; L-histidine; Hesperetin; Hesperetin 3,7-Diglucuronide; Hesperetin 3-O-Glucuronide (Aglycone Of Hesperidin); Hesperetin 3-O-Sulfate; Hesperetin 3-O-Glucuronide 7-Sulfate; Hesperetin 7-O-Glucuronide (Aglycone Of Hesperidin); Hesperetin 7-O-Sulfate.

Boundary reactions, extracellular space, both ways: Hesperetin 7-O-Glucuronide 3-Sulfate; Hypoxanthine; ibuprofen-S; ibuprofen acyl glucuronide; L-isoleucine; Indomethacin; Indomethacin Glucuronide; Indole; Inosine; Indinavir; Indanyl Glucuronide M1; Isethionic acid; Isosorbide 5-Mononitrate; Isosorbide 5-Mononitrate 2-Beta-D-Glucuronide; potassium; Ketoprofen (2-(3-Benzoylphenyl)Propionic Acid); Ketoprofen Glucuronide; D-lactate; L-lactate; L-leucine; Losartan-E3174/ losartan-M6; Losartan; Losartan-N1-glucuronide; Losartan-M4 (glucuronide derivative); Losartan-N2-glucuronide / Losartan-M7; L-lysine; L-malate; Maltose; Maltohexaose; maltotriose; D-Mannose; D-Mannose 6-phosphate; mannotriose (beta-1,4); Midazolam; Midazolam Glucuronide; Midazolam-Glucuronide; Melibiose; methanol; D-Methionine; L-methionine; L-methionyl-L-alanine; L-methionine-R-sulfoxide; L-Methionine Sulfoxide; magnesium; Misonidazole; Misonidazole Glucuronide; Mn2+; D-Mannitol; 3-(n-Morpholino)Propanesulfonic Acid; Menaquinone 8; Morphine; Morphine 3-Glucuronide; Morphine 6-Glucuronide; methanesulfonate; Metronidazole; Metronidazole Beta-D-Glucuronide; Sodium; Nitrosochloramphenicol; Ammonium; NMN; Nitrite; Nitrate; Nisoldipine (M5); Nisoldipine (M5) Glucuronide; Norverapamil; Norverapamil Glucuronide; Nitrazepam, Benzalin, Neozepam; O2; octadecanoate (n-C18:0); O-Desmethylepigalantamine; O-Desmethylepigalantamine Glucuronide; O-Desmethylgalantamine; O-Desmethylgalantamine Glucuronide; Etravarine Monohydroxylated (M1, M2, M3); Etravarine Monohydroxylated Glucuronide (M7); P-Hydroxyphenobarbital; Phenobarbital O-Glucuronide; Ornithine; Lead; p-Cresol; L-phenylalanine; Protoheme; p-hydroxyphenylpropionic acid; 3-(3-Hydroxyphenyl)Propionate Glucuronide; Phenacetin Glucuronide; hydrogenphosphate; Pimelate; (R)-Pantothenate; Diphosphate; L-proline; Probenecid; Probenecid Acyl Beta-D-Glucuronide; Prontosil; Prontosil Glucuronide; Propranolol; Propranolol Glucuronide; Paroxetine Mi; Paroxetine Mii; Paroxetine Mii Glucuronide; Paroxetine Mi Glucuronide; Putrescine; pitavastatin; pitavastatin-glucuronide; pravastatin; pravastatin glucuronide; Ubiquinone-8; R406; Lactam N-Glucuronide Of R406; R529; Glucuronide R529; R788 (Fostamatinib); Regorafenib; regorafenib-N-ß-glucuronide; Repaglinide; Repaglinide Acyl-Beta-D-Glucuronide; D-ribose; SKF 104557 (N-Despropyl Ropinirole); SKF 104557 Carbamyl Glucuronide; SKF 96990; SKF 96990 Glucuronide; Hydroxy Ropinirole; SKF 89124 Glucuronide; rosuvastatin; rosuvastatin-glucuronide; Salicin; Sb-611855 (Intermediate Of M3); Sb_Y (Intermediate Of M4); D-glucitol; SCH 488128; SCH 57871; SCH 57871 Glucuronide; selenate; selenite; D-serine; L-serine; Nw 1689 (N-Dealkylated Safinamide); Nw 1689 Acyl Glucuronide; Sulfathiazole; Sulfathiazole Glucuronide; Siroheme; simvastatin-acyl-glucuronide; 2-Sulfamoylacetylphenol; 2-Sulfamoylacetylphenol Glucuronide; simvastatin dihydroxy acid form; SN-38; SN38 glucuronide; sulfate; Spermidine; Sulfinpyrazone; Sulfinpyrazone Glucuronide.

Boundary reactions, extracellular space, both ways: Sulfinpyrazone Sulfone; Sulfinpyrazone Sulfone Glucuronide; Sitagliptin; Sitagliptin M3 (Ether Glucuronide Conjugate Of A Hydroxylated Derivative); Sitagliptin M4 (N-Carbomyl Glucuronide Conjugate); Succinate; Sucrose; sulfoacetate; N-(2-Methyl-3-Chlorophenyl)-Anthranilic Acid; Taurine; Troglitazone; Troglitazone Glucuronide; Thiamin; L-threonine; thiomethyl-sulphoxide-conjugate-acetaminophen; Thymidine; Tolfenamic Acid; Tolfenamic Acid 1A; Tolfenamic Acid 1B; Tolfenamic Acid 1X; Tolfenamic Acid 2; Tolfenamic Acid 2A; Tolfenamic Acid 3; Tolfenamic Acid 4; N-(2-Hydroxymethyl-3-Chlorophenyl)-Anthranilic Acid; N-(2-Hydroxymethyl-3-Chloro-4-Hydroxyphenyl)-Anthranilic Acid; N-(2-Formyl-3-Chlorophenyl) Anthranilic Acid; N-(2-Methyl-3- Chloro-4-Hydroxyphenyl)-Anthranilic Acid; Tolfenamic Acid M4A; N-(2-Methyl-3-Chloro-5-Hydroxyphenyl)-Anthranilic Acid; Tolfenamic Acid M5A; Tolfenamic Acid M5B; N-(2-Carboxy-3-Chlorophenyl)-Anthranilic Acid; N-(2-Methyl-3-Chloro-4-Metoxyphenyl)-Anthranilic Acid; Telmisartan; Telmisartan Glucuronide; trimethylamine; thiomethyl-conjugate-acetaminophen; Trimethylamine N-oxide; Tolcapone; Tolcapone N-Acetyl Amino Metabolite; Tolcapone N-Acetyl Amino Glucuronide; Tolcapone Amine Derivative; Tolcapone Amine Glucuronide; Tolcapone 3-Beta-D-Glucuronide; Tempol 1-O-Glucuronide And 4-O-Glucoside; Tempol 4-O-Glucoside; Tempol 4-O-Glucuronide; Tempol Hydroxylamine; Trehalose; L-tryptophan; thiomethyl-sulphoxide-acetaminophen-glucuronide; thiosulfate(2-); tetradecanoate (n-C14:0); L-tyrosine; uracil; Uridine; L-valine; Xanthine; aldehydo-D-xylose; Zinc.

Genes: SFK218_RS10105, SFK218_RS24555, SFK218_RS16255, SFK218_RS02635, SFK218_RS20250, SFK218_RS05110, SFK218_RS24545, SFK218_RS22745, SFK218_RS21840, SFK218_RS20495, SFK218_RS09140, SFK218_RS23525, SFK218_RS24540, SFK218_RS17090, SFK218_RS20295, SFK218_RS03955, SFK218_RS20490, SFK218_RS18255, SFK218_RS26800, SFK218_RS26880, SFK218_RS26795, SFK218_RS26820, SFK218_RS12965, SFK218_RS13830, SFK218_RS21000, SFK218_RS17625, SFK218_RS26745, SFK218_RS26825, SFK218_RS26810, SFK218_RS25055, SFK218_RS02560, SFK218_RS15535, SFK218_RS06535, SFK218_RS26805, SFK218_RS26865, SFK218_RS07345, SFK218_RS02655, SFK218_RS26710, SFK218_RS26830, SFK218_RS26490, SFK218_RS26870, SFK218_RS12060, SFK218_RS26855, SFK218_RS26840, SFK218_RS26705, SFK218_RS25050, SFK218_RS04170, SFK218_RS26785, SFK218_RS01275, SFK218_RS21320, SFK218_RS26755, SFK218_RS22415, SFK218_RS26765, SFK218_RS05100, SFK218_RS25430, SFK218_RS19490, SFK218_RS21105, SFK218_RS26770, SFK218_RS09090, SFK218_RS12075, SFK218_RS01835, SFK218_RS26750, SFK218_RS12070, SFK218_RS26780, SFK218_RS26835, SFK218_RS01290, SFK218_RS18240, SFK218_RS22410, SFK218_RS26760, SFK218_RS23285, SFK218_RS22420, SFK218_RS21100, SFK218_RS00615, SFK218_RS21325, SFK218_RS26815, SFK218_RS01285, SFK218_RS26790, SFK218_RS22740, SFK218_RS26860, SFK218_RS26775, SFK218_RS18540, SFK218_RS25425, SFK218_RS17050, SFK218_RS01850, SFK218_RS24535, SFK218_RS12045, SFK218_RS26845, SFK218_RS18055, SFK218_RS20505, SFK218_RS26875, SFK218_RS16725, SFK218_RS24530, SFK218_RS22405, SFK218_RS18245, SFK218_RS20435, SFK218_RS22400